Alanine and Aspartate Metabolism in an organism or community that the file does not name
Subsystem of SRR9275414.asm1 (Gibbons-Lab/2021_microbiome_course_data), a genome-scale metabolic model of an organism or community that the file does not name. It holds 9 reactions and 12 genes.
The model file names no subsystems; reactions are grouped by the subsystem or pathway that their identifiers have in BiGG, VMH, KEGG or MetaCyc, so a group may be only a fragment of its pathway.

1. Alanine racemase, EC 5.1.1.1
   L-Alanine <-> D-Alanine  (cytosol)
   Genes: k79_1168_137 or k79_305_18
   Rhea 20249, 20250; KEGG R00401; MetaNetX MNXR95693

2. L-alanine transaminase, EC 2.6.1.2
   2-Oxoglutarate + L-Alanine <-> L-Glutamate + Pyruvate  (cytosol)
   Genes: k79_1092_13 or k79_211_94
   Rhea 19453, 19454; KEGG R00258; MetaNetX MNXR95698

3. Aspartate transaminase, EC 2.6.1.1
   2-Oxoglutarate + L-Aspartate <-> L-Glutamate + Oxaloacetate  (cytosol)
   Genes: k79_1092_13 or k79_1168_198 or k79_211_94 or k79_858_33
   Rhea 21824, 21825; KEGG R00355; MetaNetX MNXR96079

4. E L-alanine-alpha-keto acid aminotransferase, EC 2.6.1.12
   L-Alanine + Oxaloacetate <-> L-Aspartate + Pyruvate  (cytosol)
   Genes: k79_410_65
   KEGG R00400; MetaNetX MNXR96100

5. Asparagine synthase (glutamine-hydrolysing), EC 6.3.5.4
   L-Aspartate + ATP + L-Glutamine + H2O -> AMP + L-Asparagine + L-Glutamate + H+ + Diphosphate  (cytosol)
   Genes: k79_1330_28 or k79_294_3
   Rhea 12228, 12229; KEGG R00578; MetaNetX MNXR96059

6. L-asparaginase, EC 3.5.1.1, 3.5.1.38, 3.5.5.4
   L-Asparagine + H2O -> L-Aspartate + Ammonium  (cytosol)
   Genes: k79_1330_28 or k79_73_57
   Rhea 21016, 21017; KEGG R00485; MetaNetX MNXR96056

7. Asparagine synthetase, EC 6.3.1.1, 6.3.5.4
   L-Aspartate + ATP + Ammonium -> AMP + L-Asparagine + H+ + Diphosphate  (cytosol)
   Genes: k79_294_3 or k79_424_28
   Rhea 11372, 11373; KEGG R00483; MetaNetX MNXR96060

8. L-aspartate oxidase, EC 1.4.3.16, 1.4.3.2
   L-Aspartate + H2O + O2 -> Hydrogen peroxide + Ammonium + Oxaloacetate  (cytosol)
   Genes: k79_222_42
   Rhea 19025, 19026; KEGG R00357; MetaNetX MNXR96088

9. L-asparaginase, EC 3.5.1.1, 3.5.1.38, 3.5.5.4
   L-Asparagine + H2O -> L-Aspartate + Ammonium  (periplasm)
   Genes: k79_73_57
   Rhea 21016, 21017; KEGG R00485; MetaNetX MNXR96056